Latest workspace (chan-csu/OptForce_Bdoh): genome-scale metabolic model of an organism or community that the file does not name
File Latest workspace.mat in the GitHub repository chan-csu/OptForce_Bdoh.

The model has 849 reactions, 855 metabolites and 532 genes. Metabolites by compartment: unstated 855.
The model file names no subsystems; reactions are grouped by the subsystem or pathway that their identifiers have in BiGG, VMH, KEGG or MetaCyc, so a group may be only a fragment of its pathway.

Subsystems (reactions, genes):
- Reactions with no subsystem: 189, 142
- Exchange and demand reactions: 82, 0
- superpathway of chorismate metabolism: 31, 19
- superpathway of purine nucleotides de novo biosynthesis II: 20, 15
- adenosylcobalamin biosynthesis II (aerobic): 18, 17
- superpathway of branched chain amino acid biosynthesis: 16, 13
- L-histidine biosynthesis: 10, 11
- homolactic fermentation: 10, 9
- peptidoglycan biosynthesis I (meso-diaminopimelate containing): 10, 9
- superpathway of histidine, purine, and pyrimidine biosynthesis: 8, 8
- N10-formyl-tetrahydrofolate biosynthesis: 8, 6
- L-arginine biosynthesis I (via L-ornithine): 7, 9
- Porphyrin and chlorophyll metabolism: 7, 4
- L-lysine biosynthesis I: 7, 4
- peptidoglycan biosynthesis V (beta-lactam resistance): 7, 9
- purine nucleobases degradation I (anaerobic): 6, 16
- colanic acid building blocks biosynthesis: 6, 8
- Purine metabolism: 6, 4
- pyrimidine deoxyribonucleotides de novo biosynthesis III: 6, 3
- mixed acid fermentation: 6, 5
- Calvin-Benson-Bassham cycle: 6, 6
- flavin biosynthesis II (archaea): 5, 4
- L-methionine biosynthesis I: 5, 2
- O-antigen building blocks biosynthesis (E. coli): 5, 4
- superpathway of fucose and rhamnose degradation: 5, 4
- Pyrimidine metabolism: 5, 4
- methylerythritol phosphate pathway I: 5, 7
- peptidoglycan biosynthesis II (staphylococci): 4, 10
- dTDP-L-rhamnose biosynthesis: 4, 6
- L-tryptophan degradation XI (mammalian, via kynurenine): 4, 1
- superpathway of allantoin degradation in yeast: 4, 5
- coenzyme A biosynthesis I (prokaryotic): 4, 3
- purine deoxyribonucleosides degradation I: 4, 2
- L-glutamate degradation VII (to butanoate): 4, 4
- superpathway of adenosylcobalamin salvage from cobinamide I: 4, 3
- L-histidine degradation I: 4, 5
- L-ascorbate degradation V: 4, 0
- L-histidine degradation VI: 3, 0
- pyrimidine deoxyribonucleosides degradation: 3, 2
- NAD de novo biosynthesis II (from tryptophan): 3, 1
- purine nucleotides degradation II (aerobic): 3, 3
- phosphopantothenate biosynthesis I: 3, 0
- adenosylcobalamin biosynthesis I (anaerobic): 3, 3
- superpathway of purines degradation in plants: 3, 1
- superpathway of acetate utilization and formation: 3, 3
- uracil degradation I (reductive): 3, 1
- Alanine, aspartate and glutamate metabolism: 3, 6
- peptidoglycan biosynthesis III (mycobacteria): 3, 7
- L-lysine biosynthesis II: 3, 3
- enterobacterial common antigen biosynthesis: 2, 2
- poly(ribitol phosphate) wall teichoic acid biosynthesis I (B. subtilis): 2, 1
- biotin-carboxyl carrier protein assembly: 2, 1
- S-adenosyl-L-methionine cycle I: 2, 2
- L-lysine biosynthesis IV: 2, 2
- L-arabinose degradation I: 2, 2
- L-cysteine biosynthesis IX (Trichomonas vaginalis): 2, 9
- menaquinol-7 biosynthesis: 2, 2
- nicotine biosynthesis: 2, 1
- acetoacetate degradation (to acetyl CoA): 2, 1
- arsenate detoxification I (glutaredoxin): 2, 1
- noradrenaline and adrenaline degradation: 2, 12
- NADH repair: 2, 0
- nucleoside and nucleotide degradation (archaea): 2, 2
- anhydromuropeptides recycling II: 2, 7
- thymine degradation: 2, 1
- L-threonine biosynthesis: 2, 3
- L-cysteine biosynthesis I: 2, 1
- Phenylalanine metabolism: 2, 0
- 4-chlorocatechol degradation: 2, 1
- phytol degradation: 2, 13
- canavanine biosynthesis: 2, 2
- phosphinothricin tripeptide biosynthesis: 2, 1
- L-isoleucine biosynthesis II: 2, 2
- Glycine, serine and threonine metabolism: 2, 5
- autoinducer AI-2 biosynthesis II (Vibrio): 2, 0
- autoinducer AI-2 biosynthesis I: 2, 0
- L-arginine degradation IV (arginine decarboxylase/agmatine deiminase pathway): 2, 3
- thiamine salvage II: 2, 0
- superpathway of (R,R)-butanediol biosynthesis: 2, 2
- pyridine nucleotide cycling (plants): 2, 1
- L-arginine degradation V (arginine deiminase pathway): 2, 5
- serotonin degradation: 2, 12
- ammonia assimilation cycle III: 2, 1
- Biosynthesis of unsaturated fatty acids: 2, 1
- L-ornithine biosynthesis II: 2, 1
- adenine and adenosine salvage I: 2, 2
- superpathway of pentose and pentitol degradation: 2, 2
- D-sorbitol degradation I: 2, 1
- gluconeogenesis I: 2, 2
- toxoflavin biosynthesis: 2, 1
- superpathway of coenzyme A biosynthesis III (mammals): 2, 2
- anaerobic aromatic compound degradation (Thauera aromatica): 2, 2
- polyisoprenoid biosynthesis (E. coli): 2, 1
- siroheme biosynthesis: 2, 1
- ethanol degradation I: 2, 15
- pyrimidine deoxyribonucleotides de novo biosynthesis II: 2, 1
- L-ascorbate degradation III: 2, 0
- Glycolysis / Gluconeogenesis: 2, 2
- bile acid biosynthesis, neutral pathway: 2, 1
- L-threonine degradation V: 1, 1
- Nicotinate and nicotinamide metabolism: 1, 1
- adenine salvage: 1, 3
- superpathway of bacteriochlorophyll a biosynthesis: 1, 1
- oleate beta-oxidation (reductase-dependent, yeast): 1, 0
- L-arginine degradation VI (arginase 2 pathway): 1, 0
- pyrimidine ribonucleosides salvage II: 1, 1
- protocatechuate degradation II (ortho-cleavage pathway): 1, 0
- L-arginine degradation VII (arginase 3 pathway): 1, 1
- fatty acid salvage: 1, 1
- L-selenocysteine biosynthesis II (archaea and eukaryotes): 1, 1
- L-alanine degradation I: 1, 1
- sulfolactate degradation III: 1, 6
- Cysteine and methionine metabolism: 1, 0
- lipoate salvage II: 1, 0
- reductive TCA cycle I: 1, 1
- superpathway of L-asparagine biosynthesis: 1, 0
- reductive TCA cycle II: 1, 0
- L-isoleucine degradation II: 1, 12
- L-leucine degradation III: 1, 12
- trans-4-hydroxy-L-proline degradation I: 1, 2
- D-glucarate degradation I: 1, 1
- guanylyl molybdenum cofactor biosynthesis: 1, 0
- galactitol degradation: 1, 1
- L-tryptophan degradation V (side chain pathway): 1, 12
- 10-cis-heptadecenoyl-CoA degradation (yeast): 1, 0
- thiamine salvage III: 1, 1
- gamma-linolenate biosynthesis II (animals): 1, 1
- pyrimidine deoxyribonucleotide phosphorylation: 1, 1
- heme b biosynthesis II (anaerobic): 1, 14
- L-ascorbate degradation I (bacterial, anaerobic): 1, 1
- ketogenesis: 1, 1
- superpathway of seleno-compound metabolism: 1, 0
- purine ribonucleosides degradation: 1, 1
- phospholipid remodeling (phosphatidylethanolamine, yeast): 1, 1
- suberin monomers biosynthesis: 1, 1
- menaquinol-6 biosynthesis: 1, 1
- coenzyme M biosynthesis I: 1, 1
- L-phenylalanine degradation III: 1, 12
- L-methionine degradation III: 1, 12
- 1,3-dimethylbenzene degradation to 3-methylbenzoate: 1, 1
- 1,4-dimethylbenzene degradation to 4-methylbenzoate: 1, 1
- UDP-alpha-D-galacturonate biosynthesis II (from D-galacturonate): 1, 0
- L-arginine biosynthesis II (acetyl cycle): 1, 1
- ethylene biosynthesis I (plants): 1, 2
- superpathway of cytosolic glycolysis (plants), pyruvate dehydrogenase and TCA cycle: 1, 1
- L-lysine biosynthesis VI: 1, 1
- L-serine biosynthesis II: 1, 1
- menaquinol-4 biosynthesis II: 1, 0
- salinosporamide A biosynthesis: 1, 1
- L-valine degradation II: 1, 12
- canavanine degradation: 1, 1
- octane oxidation: 1, 1
- Streptomycin biosynthesis: 1, 1
- C4 photosynthetic carbon assimilation cycle, NADP-ME type: 1, 1
- icosapentaenoate biosynthesis II (6-desaturase, mammals): 1, 1
- superpathway of NAD biosynthesis in eukaryotes: 1, 1
- sucrose degradation V (sucrose alpha-glucosidase): 1, 1
- toluene degradation IV (aerobic) (via catechol): 1, 1
- ethanol degradation IV: 1, 0
- flavin biosynthesis III (fungi): 1, 0
- thiamine diphosphate biosynthesis I (E. coli): 1, 0
- Vitamin B6 metabolism: 1, 0
- peptidoglycan cross-bridge biosynthesis II (E. faecium): 1, 1
- hypoglycin biosynthesis: 1, 1
- nitrogen fixation I (ferredoxin): 1, 6
- UREA CYCLE: 1, 4
- alliin metabolism: 1, 0
- UMP biosynthesis III: 1, 1
- D-gluconate degradation: 1, 1
- succinoglycan biosynthesis: 1, 0
- 10-trans-heptadecenoyl-CoA degradation (reductase-dependent, yeast): 1, 0
- glycine biosynthesis III: 1, 1
- heptaprenyl diphosphate biosynthesis: 1, 1
- adenosylcobalamin salvage from cobalamin: 1, 1
- inosine 5'-phosphate degradation: 1, 1
- L-citrulline biosynthesis: 1, 14
- incomplete reductive TCA cycle: 1, 0
- oxalate degradation II: 1, 1
- fructose degradation: 1, 1
- superpathway of L-serine and glycine biosynthesis I: 1, 1
- 3-chlorotoluene degradation II: 1, 1
- D-arabitol degradation: 1, 0
- 4-chlorobenzoate degradation: 1, 1
- L-cysteine biosynthesis VII (from S-sulfo-L-cysteine): 1, 0
- cyanophycin metabolism: 1, 1
- L-valine degradation I: 1, 1
- salidroside biosynthesis: 1, 12
- spermine biosynthesis: 1, 1
- sporopollenin precursors biosynthesis: 1, 1
- stearate biosynthesis I (animals and fungi): 1, 1
- superpathway of fatty acid biosynthesis II (plant): 1, 1
- spermidine biosynthesis I: 1, 1
- pyrimidine nucleobases salvage II: 1, 1
- drosopterin and aurodrosopterin biosynthesis: 1, 1
- fluoroacetate and fluorothreonine biosynthesis: 1, 1
- 4-amino-2-methyl-5-diphosphomethylpyrimidine biosynthesis: 1, 1
- jadomycin biosynthesis: 1, 4
- aspartate superpathway: 1, 0
- butanol and isobutanol biosynthesis (engineered): 1, 2
- peptidoglycan biosynthesis IV (Enterococcus faecium): 1, 7
- L-asparagine biosynthesis II: 1, 0
- formaldehyde assimilation I (serine pathway): 1, 0
- 2-deoxy-D-glucose 6-phosphate degradation: 1, 1
- 4-aminobutanoate degradation V: 1, 1
- oleate biosynthesis I (plants): 1, 1
- (S)-propane-1,2-diol degradation: 1, 12
- citrate lyase activation: 1, 1
- L-lysine biosynthesis III: 1, 0
- Glyoxylate and dicarboxylate metabolism: 1, 1
- N6-L-threonylcarbamoyladenosine37-modified tRNA biosynthesis: 1, 0
- superpathway of ammonia assimilation (plants): 1, 1
- (aminomethyl)phosphonate degradation: 1, 1
- superpathway of pyridoxal 5'-phosphate biosynthesis and salvage: 1, 1
- L-alanine degradation II (to D-lactate): 1, 1
- L-glutamate biosynthesis IV: 1, 1
- pyruvate fermentation to butanoate: 1, 4
- L-histidine degradation III: 1, 1
- 4-methylcatechol degradation (ortho cleavage): 1, 1
- adenine and adenosine salvage III: 1, 0
- aerobic respiration I (cytochrome c): 1, 0
- superoxide radicals degradation: 1, 0
- Entner-Doudoroff shunt: 1, 0
- assimilatory sulfate reduction II: 1, 5
- methylerythritol phosphate pathway II: 1, 1
- L-lysine fermentation to acetate and butanoate: 1, 0
- NAD phosphorylation and dephosphorylation: 1, 0
- L-threonine degradation I: 1, 0
- NAD salvage pathway II (PNC IV cycle): 1, 1
- L-glutamate biosynthesis III: 1, 0
- L-asparagine degradation III (mammalian): 1, 6
- superpathway of pyrimidine ribonucleosides salvage: 1, 1
- thioredoxin pathway: 1, 1
- superpathway of L-aspartate and L-asparagine biosynthesis: 1, 1
- pyrimidine nucleobases salvage I: 1, 2
- pyruvate fermentation to butanol I: 1, 1
- glycerol degradation V: 1, 1
- phosphatidate biosynthesis (yeast): 1, 2
- L-alanine biosynthesis I: 1, 1
- 2,4-dichlorotoluene degradation: 1, 1
- pyrimidine ribonucleosides salvage I: 1, 1
- thiamine diphosphate biosynthesis II (Bacillus): 1, 0
- Benzoate degradation: 1, 0
- xanthine and xanthosine salvage: 1, 1
- glycine biosynthesis IV: 1, 1
- glycerol-3-phosphate to cytochrome bo oxidase electron transfer: 1, 1
- superpathway of methylglyoxal degradation: 1, 1
- Propanoate metabolism: 1, 1
- UTP and CTP dephosphorylation I: 1, 1
- superpathway of guanine and guanosine salvage: 1, 0
- ammonia oxidation I (aerobic): 1, 0
- dissimilatory sulfate reduction I (to hydrogen sufide)): 1, 0
- L-ascorbate biosynthesis IV: 1, 0
- CMP-pseudaminate biosynthesis: 1, 1
- pentose phosphate pathway (non-oxidative branch): 1, 2
- reductive acetyl coenzyme A pathway I (homoacetogenic bacteria): 1, 1
- superpathway of acrylonitrile degradation: 1, 0
- superpathway of aromatic compound degradation via 3-oxoadipate: 1, 1
- ethylene glycol biosynthesis (engineered): 1, 1
- indole-3-acetate biosynthesis III (bacteria): 1, 0
- superpathway of cholesterol degradation I (cholesterol oxidase): 1, 1
- aldoxime degradation: 1, 0
- ascorbate glutathione cycle: 1, 0
- L-arginine degradation X (arginine monooxygenase pathway): 1, 0
- glucose degradation (oxidative): 1, 0
- superpathway of tetrahydrofolate biosynthesis and salvage: 1, 1
- superpathway of L-methionine biosynthesis (by sulfhydrylation): 1, 5
- L-histidine degradation II: 1, 1
- protein S-nitrosylation and denitrosylation: 1, 2
- N-acetylglutaminylglutamine amide biosynthesis: 1, 1
- inosine-5'-phosphate biosynthesis II: 1, 1
- monoacylglycerol metabolism (yeast): 1, 1
- UDP-N,N'-diacetylbacillosamine biosynthesis: 1, 1
- L-tryptophan degradation X (mammalian, via tryptamine): 1, 1
- indole-3-acetate biosynthesis V (bacteria and fungi): 1, 1
- ammonia oxidation III: 1, 0
- shikimate degradation II: 1, 1

Biomass reaction BIOMASS: 0.138923 L-Threonine + 111.152 H2O + 111.256 ATP + 0.0672157 L-Aspartate + 0.0450965 NADP + 0.104983 TTP + 0.0145151 CoA + 0.0513532 L-Glutamine + 0.111148 L-Glutamate + 0.0740129 UTP + 0.184335 L-Arginine + 0.0450965 NAD + 0.078092 CTP + 0.149837 L-Alanine + 0.0407058 L-Histidine + 0.104345 GTP + 0.0218517 L-Methionine + 0.0644117 L-Asparagine + 0.0424946 H4PteGlun + 0.60124 Palmitate + 0.219716 L-Serine + 0.0729523 L-Cysteine + 0.00134904 FMN + 0.00085714 FAD + 0.0254481 L-Phenylalanine + 0.0297659 L-Tryptophan + 0.360041 Glycine + 0.113954 L-Lysine + 0.0450151 dGTP + 0.148204 L-Leucine + 0.103041 dATP + 0.0583122 L-Isoleucine + 0.0308968 L-Tyrosine + 0.136358 L-Valine + 0.048905 dCTP + 0.129845 L-Proline + 0.0353313 STEARATE + 0.0599224 METHYLENE_HEXADECANOATE + 3.50735e-05 [N-acetylglucosamine-N-acetylmuramoyl-L-alanyl-D-glutamyl-L-lysyl-D-alanyl-D-alanine]2 diphospho-undecaprenyl + 0.0118612 PETROSELINATE + 0.0734145 MYRISTATE + 0.0407216 PALMITOLEATE + 1.00507e-06 glycerol_teichoic_acid => 111.152 H+ + 111.152 Phosphate + 111.152 ADP + x_BIOMASS